Model Exported from COBRA Toolbox (ssbio/Staph): Pentose phosphate pathway
Organism: Staphylococcus aureus subsp. aureus USA300
6 reactions and 7 genes.
The model file names no subsystems; reactions are grouped by the subsystem or pathway that their identifiers have in BiGG, VMH, KEGG or MetaCyc, so a group may be only a fragment of its pathway.

1. glucose 6-phosphate dehydrogenase (G6PDH2r), EC 1.1.1.363, 1.1.1.49
   D__Glucose 6__phosphate + Nicotinamide adenine dinucleotide phosphate -> 6 phospho D glucono 1,5 lactone + H+ + Nicotinamide adenine dinucleotide phosphate __ reduced  (c or e or p or w)
   Genes: SAUSA300_1454

2. 6-phosphogluconolactonase, endoplasmic reticulum (PGLer), EC 3.1.1.31
   6 phospho D glucono 1,5 lactone + H2O -> 6 Phospho D gluconate + H+  (c or e or p or w)
   Genes: SAUSA300_1902

3. phosphogluconate dehydrogenase (GND), EC 1.1.1.351, 1.1.1.44
   6 Phospho D gluconate + Nicotinamide adenine dinucleotide phosphate -> CO2 + Nicotinamide adenine dinucleotide phosphate __ reduced + D__Ribulose 5__phosphate  (c or e or p or w)
   Genes: SAUSA300_1459

4. ribulose 5-phosphate 3-epimerase (RPE), EC 5.1.3.1
   D__Ribulose 5__phosphate -> D__Xylulose 5__phosphate  (c or e or p or w)
   Genes: SAUSA300_1115

5. phosphofructokinase (s7p) (PFK_3), EC 2.7.1, 2.7.1.11
   ATP + Sedoheptulose 7__phosphate -> ADP + Sedoheptulose 1,7__bisphosphate  (c or e or p or w)
   Genes: SAUSA300_1645

6. Sedoheptulose 1,7-bisphosphate D-glyceraldehyde-3-phosphate__Lyase (FBA3), EC 4.1.2, 4.1.2.13
   Sedoheptulose 1,7__bisphosphate -> Dihydroxyacetone phosphate + D__Erythrose 4__phosphate  (c or e or p or w)
   Genes: SAUSA300_2079 or SAUSA300_2540